One subsystem of Fusobacterium nucleatum subsp nucleatum ATCC 25586 (Bhagyasri20/ScRNA_seq), a genome-scale metabolic model of Fusobacterium nucleatum: 6 reactions and 6 genes.
The model file names no subsystems; reactions are grouped by the subsystem or pathway that their identifiers have in BiGG, VMH, KEGG or MetaCyc, so a group may be only a fragment of its pathway.

1. Adenosylcobinamide-phosphate synthase, EC 6.3.1.10
   Adenosyl-cobyric acid + D-1-Aminopropan-2-ol O-phosphate + ATP-energy => Adenosyl cobinamide phosphate + ADP + H+ + phosphate  (cytosol)
   Genes: 469604.7.445_33.peg

2. Precorrin-5 C1-methyltransferase, EC 2.1.1.-
   S-Adenosyl-L-methionine + Cobalt-precorrin 5 + H2O => Acetaldehyde + S-Adenosyl-L-homocysteine + Cobalt-precorrin 6 + H+  (cytosol)
   Genes: 68766.4.peg.1058

3. Precorrin-6Y C5,15-methyltransferase (decarboxylating), EC 2.1.1.132
   2 S-Adenosyl-L-methionine + Cobalt-dihydro-precorrin 6 => 2 S-Adenosyl-L-homocysteine + CO2 + Cobalt-precorrin 8 + H+  (cytosol)
   Genes: 469604.7.434_21.peg

4. Precorrin-8X methylmutase, EC 5.4.99.60
   Cobalt-precorrin 8 <=> Cobyrinate  (cytosol)
   Genes: 469604.7.438_24.peg

5. Cob(II)yrinate a,c-diamide synthase (glutamine-hydrolysing)
   2 ATP-energy + Cobyrinate + 2 L-glutamine + H2O => 2 ADP + Cob(II)yrinate a,c diamide + 2 L-glutamate + H+ + Diphosphate  (cytosol)
   Genes: 469604.7.440_27.peg

6. Cob(II)yrinic acid a,c-diamide reductase
   2 Cob(II)yrinate a,c diamide + NADH => 2 Cob(I)yrinate a,c diamide + H+ + NAD+  (cytosol)
   Genes: 68766.4.peg.1022

Genes: 469604.7.445_33.peg, 68766.4.peg.1058, 469604.7.434_21.peg, 469604.7.438_24.peg, 469604.7.440_27.peg, 68766.4.peg.1022

Subsystem: Vitamins and Cofactor Biosynthesis